One subsystem of ZS_bin_16_pep (JianfengLiu1/Biohydrogen_GEMs_iMeta), a genome-scale metabolic model of an organism or community that the file does not name: 4 reactions and 2 genes.
The model file names no subsystems; reactions are grouped by the subsystem or pathway that their identifiers have in BiGG, VMH, KEGG or MetaCyc, so a group may be only a fragment of its pathway.

1. HPA permease
   3 Hydroxyphenylacetic acid C8H8O3 [periplasm] + H+ [periplasm] => 3 Hydroxyphenylacetic acid C8H8O3 [cytosol] + H+ [cytosol]

2. HPA monooxygenase, EC 1.14.13.3, 1.14.14.9
   3 Hydroxyphenylacetic acid C8H8O3 + H+ + NADH + O2 => 3-4-Dihydroxyphenylacetate + H2O + NAD+  (cytosol)

3. Aldehyde dehydrogenase  4 hydroxyphenylacetaldehyde  NAD, EC 1.2.1.53
   4-Hydroxyphenylacetaldehyde + H2O + NAD+ <=> 4-Hydroxyphenylacetate + 2 H+ + NADH  (cytosol)
   Genes: ZS_bin_16_GM000952

4. OPET decarboxylase
   5-Carboxy-2-oxohept-3-enedioate + H+ => 2-Hydroxyhepta-2-4-dienedioate + CO2  (cytosol)
   Genes: ZS_bin_16_GM000814

Subsystem: Aromatic Acid Breakdown